# Biosynthesis of secondary metabolites - Mesomycoplasma moatsii
KEGG pathway mmoa01110
Organism: Mesomycoplasma moatsii (Prokaryotes > Bacteria > Mycoplasmatota > Mesomycoplasma)
The steps and any description are KEGG's general ones. This genome's genes are matched to them by orthology.
Only part of this genome's gene assignments is listed here.
Class: Pathway map

Reactions
- Glycine <=> L-Serine. 5,10-Methylenetetrahydrofolate + Glycine + H2O <=> Tetrahydrofolate + L-Serine (R00945, EC 2.1.2.1). Catalysed by glycine hydroxymethyltransferase: glyA (V5E84_02055).
- Glycine <=> Ammonia. Glycine + Tetrahydrofolate + NAD+ <=> 5,10-Methylenetetrahydrofolate + Ammonia + CO2 + NADH + H+ (R01221, EC 1.4.1.27). Catalysed by dihydrolipoyl dehydrogenase: V5E84_01355.
- D-Fructose 6-phosphate <=> D-Mannose 6-phosphate. D-Mannose 6-phosphate <=> D-Fructose 6-phosphate (R00772, EC 5.3.1.8). Catalysed by mannose-6-phosphate isomerase: V5E84_02935.
- Anthraniloyl-CoA <=> 2-Methylquinolin-4-ol. Anthraniloyl-CoA + 2 Malonyl-CoA <=> 2-Methylquinolin-4-ol + 3 CO2 + 3 CoA (R12049, EC 2.3.1.-). Catalysed by acyl carrier protein: V5E84_00920.
- L-Methionine <=> S-Adenosyl-L-methionine. Orthophosphate + Diphosphate + S-Adenosyl-L-methionine <=> ATP + L-Methionine + H2O (R00177, EC 2.5.1.6). Catalysed by S-adenosylmethionine synthetase: metK (V5E84_00655).
- Carbamoyl phosphate <=> L-Citrulline. Carbamoyl phosphate + L-Ornithine <=> Orthophosphate + L-Citrulline (R01398, EC 2.1.3.3). Catalysed by ornithine carbamoyltransferase: argF (V5E84_02525).
- Pyruvate <=> Phosphoenolpyruvate. ATP + Pyruvate <=> ADP + Phosphoenolpyruvate (R00200, EC 2.7.1.40). Catalysed by pyruvate kinase: pyk (V5E84_00890).
- Pyruvate <=> Acetyl-CoA. Pyruvate + CoA + NAD+ <=> Acetyl-CoA + CO2 + NADH + H+ (R00209, EC 1.2.1.104). Catalysed by dihydrolipoyl dehydrogenase: V5E84_01355.
- 2-Oxoglutarate <=> Succinyl-CoA. 2-Oxoglutarate + CoA + NAD+ <=> Succinyl-CoA + CO2 + NADH + H+ (R08549, EC 1.2.1.105). Catalysed by dihydrolipoyl dehydrogenase: V5E84_01355.
- 3-Phospho-D-glycerate <=> 3-Phospho-D-glyceroyl phosphate. ATP + 3-Phospho-D-glycerate <=> ADP + 3-Phospho-D-glyceroyl phosphate (R01512, EC 2.7.2.3). Catalysed by phosphoglycerate kinase: V5E84_02475.
- 2-Phospho-D-glycerate <=> 3-Phospho-D-glycerate (R01518, EC 5.4.2.12). Catalysed by 2,3-bisphosphoglycerate-independent phosphoglycerate mutase: gpmI (V5E84_01295).
- Ammonia <=> Carbamoyl phosphate. ATP + Ammonia + HCO3- <=> ADP + Carbamoyl phosphate + H2O (R00150, EC 2.7.2.2). Catalysed by carbamate kinase: arcC (V5E84_02530).
- Phosphatidate <=> 1-Acyl-sn-glycerol 3-phosphate. Phosphatidate + CoA <=> 1-Acyl-sn-glycerol 3-phosphate + Acyl-CoA (R02241, EC 2.3.1.51). Catalysed by 1-acyl-sn-glycerol-3-phosphate acyltransferase: V5E84_01010.
- ADP <=> ATP. ATP + NDP <=> ADP + Nucleoside triphosphate (R00331, EC 2.7.4.6). Catalysed by nucleoside-diphosphate kinase: ndk (V5E84_00305).
- sn-Glycerol 3-phosphate <=> 1-Acyl-sn-glycerol 3-phosphate. Acyl phosphate + sn-Glycerol 3-phosphate <=> 1-Acyl-sn-glycerol 3-phosphate + Orthophosphate (R12241, EC 2.3.1.275). Catalysed by acyl phosphate:glycerol-3-phosphate acyltransferase: plsY (V5E84_00380).
- D-Fructose 6-phosphate <=> D-Fructose 1,6-bisphosphate. ATP + D-Fructose 6-phosphate <=> ADP + D-Fructose 1,6-bisphosphate (R00756, EC 2.7.1.11). Catalysed by 6-phosphofructokinase 1: pfkA (V5E84_00495).
- D-Fructose 1,6-bisphosphate <=> Glycerone phosphate + D-Glyceraldehyde 3-phosphate (R01068, EC 4.1.2.13). Catalysed by fructose-bisphosphate aldolase, class II: fba (V5E84_02220).
- D-Glyceraldehyde 3-phosphate <=> Glycerone phosphate (R01015, EC 5.3.1.1). Catalysed by triosephosphate isomerase (TIM): tpiA (V5E84_00490).
- D-Glyceraldehyde 3-phosphate <=> 3-Phospho-D-glyceroyl phosphate. D-Glyceraldehyde 3-phosphate + Orthophosphate + NAD+ <=> 3-Phospho-D-glyceroyl phosphate + NADH + H+ (R01061, EC 1.2.1.12). Catalysed by glyceraldehyde 3-phosphate dehydrogenase (phosphorylating): gap (V5E84_01725).
- D-Glyceraldehyde 3-phosphate + D-Fructose 6-phosphate <=> D-Erythrose 4-phosphate + D-Xylulose 5-phosphate. D-Fructose 6-phosphate + D-Glyceraldehyde 3-phosphate <=> D-Erythrose 4-phosphate + D-Xylulose 5-phosphate (R01067, EC 2.2.1.1). Catalysed by transketolase: tkt (V5E84_01855).
- D-Glyceraldehyde 3-phosphate + Sedoheptulose 7-phosphate <=> D-Xylulose 5-phosphate + D-Ribose 5-phosphate. Sedoheptulose 7-phosphate + D-Glyceraldehyde 3-phosphate <=> D-Ribose 5-phosphate + D-Xylulose 5-phosphate (R01641, EC 2.2.1.1). Catalysed by transketolase: tkt.
- 2-Oxoadipate <=> Glutaryl-CoA. 2-Oxoadipate + CoA + NAD+ <=> Glutaryl-CoA + CO2 + NADH + H+ (R01933, EC 1.2.1.-). Catalysed by dihydrolipoyl dehydrogenase: V5E84_01355.
- L-Arginine <=> L-Citrulline. L-Arginine + H2O <=> L-Citrulline + Ammonia (R00552, EC 3.5.3.6). Catalysed by arginine deiminase: V5E84_02520.
- D-Glucose 1-phosphate <=> alpha-D-Glucose 6-phosphate (R00959, EC 5.4.2.2). Catalysed by phosphoglucomutase: V5E84_00565.
- alpha-D-Glucose 6-phosphate <=> beta-D-Glucose 6-phosphate (R02739, EC 5.3.1.9). Catalysed by glucose-6-phosphate isomerase: V5E84_02975.
- alpha-D-Glucose 6-phosphate <=> beta-D-Fructose 6-phosphate (R02740, EC 5.3.1.9). Catalysed by glucose-6-phosphate isomerase: V5E84_02975.
- alpha-D-Glucose 6-phosphate <=> D-Fructose 6-phosphate (R13199, EC 5.3.1.9). Catalysed by glucose-6-phosphate isomerase: V5E84_02975.
- D-Glucose 1-phosphate <=> D-Glucose 6-phosphate (R08639, EC 5.4.2.2). Catalysed by phosphoglucomutase: V5E84_00565.
- D-Glucose 6-phosphate <=> D-Fructose 6-phosphate (R00771, EC 5.3.1.9). Catalysed by glucose-6-phosphate isomerase: V5E84_02975.
- Aminofructose 6-phosphate <=> Iminoerythrose 4-phosphate. Aminofructose 6-phosphate + D-Ribose 5-phosphate <=> Iminoerythrose 4-phosphate + Sedoheptulose 7-phosphate (R06590, EC 2.2.1.1). Catalysed by transketolase: tkt.
- Xanthosine 5'-phosphate <=> Xanthine. Xanthosine 5'-phosphate + Diphosphate <=> Xanthine + 5-Phospho-alpha-D-ribose 1-diphosphate (R02142, EC 2.4.2.8). Catalysed by hypoxanthine phosphoribosyltransferase: hpt (V5E84_00915).
- Xanthosine <=> Xanthine. Xanthosine + Orthophosphate <=> Xanthine + alpha-D-Ribose 1-phosphate (R02297, EC 2.4.2.1). Catalysed by purine-nucleoside phosphorylase: deoD (V5E84_00750).
- (S)-Lactate <=> Pyruvate. (S)-Lactate + NAD+ <=> Pyruvate + NADH + H+ (R00703, EC 1.1.1.27). Catalysed by L-lactate dehydrogenase: V5E84_02225.
- Apo-[acyl-carrier protein] <=> Acyl-carrier protein. CoA + Apo-[acyl-carrier protein] <=> Adenosine 3',5'-bisphosphate + Acyl-carrier protein (R01625, EC 2.7.8.7). Catalysed by holo-[acyl-carrier protein] synthase: V5E84_01005.
- UDP-glucose <=> D-Glucose 1-phosphate. UTP + D-Glucose 1-phosphate <=> Diphosphate + UDP-glucose (R00289, EC 2.7.7.9). Catalysed by UTP--glucose-1-phosphate uridylyltransferase: V5E84_00385.
- Enzyme N6-(dihydrolipoyl)lysine + NAD+ <=> Enzyme N6-(lipoyl)lysine + NADH + H+ (R07618, EC 1.8.1.4). Catalysed by dihydrolipoyl dehydrogenase: V5E84_01355.
- Sinigrin-6-phosphate + H2O <=> Allyl isothiocyanate + Sulfate + D-Glucose 6-phosphate (R13792, EC 3.2.1.86). Catalysed by 6-phospho-beta-glucosidase: V5E84_02420.

Other genes on the map
- plsX (V5E84_03115): phosphate acyltransferase PlsX [K03621; EC 2.3.1.274]
